A KEGG organism pathway
Organism: Armigeres subalbatus (Eukaryotes > Animals > Insects > Diptera) (part 2 of 9)
Genes are placed on KEGG's reference pathway by orthology. The organism may not use every step.

[Reaction sequence 6]
(7) Sedoheptulose 7-phosphate + D-Glyceraldehyde 3-phosphate <=> D-Erythrose 4-phosphate + D-Fructose 6-phosphate (R08575, EC 2.2.1.2). Catalysed by transaldolase: Taldo (134227118).
(8) D-Erythrose 4-phosphate + D-Xylulose 5-phosphate <=> D-Fructose 6-phosphate + D-Glyceraldehyde 3-phosphate. D-Fructose 6-phosphate + D-Glyceraldehyde 3-phosphate <=> D-Erythrose 4-phosphate + D-Xylulose 5-phosphate (R01067, EC 2.2.1.1). Catalysed by transketolase: 134227447.
(9) D-Fructose 6-phosphate <=> alpha-D-Glucose 6-phosphate. alpha-D-Glucose 6-phosphate <=> D-Fructose 6-phosphate (R13199, EC 5.3.1.9). Catalysed by glucose-6-phosphate isomerase: Pgi (134225242).
(10) alpha-D-Glucose 6-phosphate <=> beta-D-Glucose 6-phosphate (R02739, EC 5.1.3.15, 5.3.1.9). Catalysed by glucose-6-phosphate 1-epimerase: 134212830; glucose-6-phosphate isomerase: Pgi.

[Reaction sequence 7]
(1) alpha-D-Glucose <=> alpha-D-Glucose 6-phosphate. ATP + alpha-D-Glucose <=> ADP + alpha-D-Glucose 6-phosphate (R01786, EC 2.7.1.1). Catalysed by hexokinase: Hex-A (134224442). Alternatively: alpha-D-Glucose + ADP <=> alpha-D-Glucose 6-phosphate + AMP (R09085, EC 2.7.1.147). Catalysed by ADP-dependent glucokinase: 134211329.
(2) alpha-D-Glucose 6-phosphate <=> D-Fructose 6-phosphate. Reaction R13199 (Pgi), as in step 9 of reaction sequence 6.
(3) D-Fructose 6-phosphate <=> D-Fructose 1,6-bisphosphate. ATP + D-Fructose 6-phosphate <=> ADP + D-Fructose 1,6-bisphosphate (R00756, EC 2.7.1.11). Catalysed by 6-phosphofructokinase 1: Pfk (134218307).
(4) D-Fructose 1,6-bisphosphate <=> Glycerone phosphate + D-Glyceraldehyde 3-phosphate (R01068, EC 4.1.2.13). Catalysed by fructose-bisphosphate aldolase, class I: 134220953.
(5) Glycerone phosphate <=> D-Glyceraldehyde 3-phosphate. D-Glyceraldehyde 3-phosphate <=> Glycerone phosphate (R01015, EC 5.3.1.1). Catalysed by triosephosphate isomerase (TIM): 134202772, 134227641.
(6) D-Glyceraldehyde 3-phosphate <=> 3-Phospho-D-glyceroyl phosphate. D-Glyceraldehyde 3-phosphate + Orthophosphate + NAD+ <=> 3-Phospho-D-glyceroyl phosphate + NADH + H+ (R01061, EC 1.2.1.12). Catalysed by glyceraldehyde 3-phosphate dehydrogenase (phosphorylating): 134212435, 134225084.
(7) 3-Phospho-D-glyceroyl phosphate <=> 3-Phospho-D-glycerate. ATP + 3-Phospho-D-glycerate <=> ADP + 3-Phospho-D-glyceroyl phosphate (R01512, EC 2.7.2.3). Catalysed by phosphoglycerate kinase: Pgk (134212305).
(8) 3-Phospho-D-glycerate <=> 2-Phospho-D-glycerate. 2-Phospho-D-glycerate <=> 3-Phospho-D-glycerate (R01518, EC 5.4.2.11). Catalysed by 2,3-bisphosphoglycerate-dependent phosphoglycerate mutase: 134205119, 134228008.
(9) 2-Phospho-D-glycerate <=> Phosphoenolpyruvate. 2-Phospho-D-glycerate <=> Phosphoenolpyruvate + H2O (R00658, EC 4.2.1.11). Catalysed by enolase 1/2/3: Eno (134212451).
(10) Phosphoenolpyruvate <=> Pyruvate. ATP + Pyruvate <=> ADP + Phosphoenolpyruvate (R00200, EC 2.7.1.40). Catalysed by pyruvate kinase: 134219596, 134226904.

[Reaction sequence 8 (genes listed for only part of it)]
(1) 5-Phospho-alpha-D-ribose 1-diphosphate + L-Glutamine <=> 5-Phosphoribosylamine. 5-Phosphoribosylamine + Diphosphate + L-Glutamate <=> L-Glutamine + 5-Phospho-alpha-D-ribose 1-diphosphate + H2O (R01072, EC 2.4.2.14). Catalysed by amidophosphoribosyltransferase: 134206443.
(2) 5-Phosphoribosylamine <=> 5'-Phosphoribosylglycinamide. ATP + 5-Phosphoribosylamine + Glycine <=> ADP + Orthophosphate + 5'-Phosphoribosylglycinamide (R04144, EC 6.3.4.13). Catalysed by phosphoribosylamine--glycine ligase / phosphoribosylglycinamide formyltransferase / phosphoribosylformylglycinamidine cyclo-ligase: Gart (134212699).
(3) 5'-Phosphoribosylglycinamide <=> 5'-Phosphoribosyl-N-formylglycinamide. 10-Formyltetrahydrofolate + 5'-Phosphoribosylglycinamide <=> Tetrahydrofolate + 5'-Phosphoribosyl-N-formylglycinamide (R04325, EC 2.1.2.2). Catalysed by phosphoribosylamine--glycine ligase / phosphoribosylglycinamide formyltransferase / phosphoribosylformylglycinamidine cyclo-ligase: Gart.
(4) 5'-Phosphoribosyl-N-formylglycinamide <=> 2-(Formamido)-N1-(5'-phosphoribosyl)acetamidine. ATP + 5'-Phosphoribosyl-N-formylglycinamide + L-Glutamine + H2O <=> ADP + Orthophosphate + 2-(Formamido)-N1-(5'-phosphoribosyl)acetamidine + L-Glutamate (R04463, EC 6.3.5.3). Catalysed by phosphoribosylformylglycinamidine synthase: Pfas (134224653).
(5) 2-(Formamido)-N1-(5'-phosphoribosyl)acetamidine <=> Aminoimidazole ribotide. ATP + 2-(Formamido)-N1-(5'-phosphoribosyl)acetamidine <=> ADP + Orthophosphate + Aminoimidazole ribotide (R04208, EC 6.3.3.1). Catalysed by phosphoribosylamine--glycine ligase / phosphoribosylglycinamide formyltransferase / phosphoribosylformylglycinamidine cyclo-ligase: Gart.
(6) Aminoimidazole ribotide <=> 5-Carboxyamino-1-(5-phospho-D-ribosyl)imidazole. Reaction R07404. No gene is listed for this step.
(7) 5-Carboxyamino-1-(5-phospho-D-ribosyl)imidazole <=> 1-(5-Phospho-D-ribosyl)-5-amino-4-imidazolecarboxylate. Reaction R07405. No gene is listed for this step.
Alternative to steps 6-7: Aminoimidazole ribotide <=> 1-(5-Phospho-D-ribosyl)-5-amino-4-imidazolecarboxylate. 1-(5-Phospho-D-ribosyl)-5-amino-4-imidazolecarboxylate <=> Aminoimidazole ribotide + CO2 (R04209, EC 4.1.1.21). Catalysed by phosphoribosylaminoimidazole carboxylase / phosphoribosylaminoimidazole-succinocarboxamide synthase: Paics (134206446).
(8) 1-(5-Phospho-D-ribosyl)-5-amino-4-imidazolecarboxylate <=> 1-(5'-Phosphoribosyl)-5-amino-4-(N-succinocarboxamide)-imidazole. ATP + 1-(5-Phospho-D-ribosyl)-5-amino-4-imidazolecarboxylate + L-Aspartate <=> ADP + Orthophosphate + 1-(5'-Phosphoribosyl)-5-amino-4-(N-succinocarboxamide)-imidazole (R04591, EC 6.3.2.6). Catalysed by phosphoribosylaminoimidazole carboxylase / phosphoribosylaminoimidazole-succinocarboxamide synthase: Paics.
(9) 1-(5'-Phosphoribosyl)-5-amino-4-(N-succinocarboxamide)-imidazole <=> 1-(5'-Phosphoribosyl)-5-amino-4-imidazolecarboxamide. 1-(5'-Phosphoribosyl)-5-amino-4-(N-succinocarboxamide)-imidazole <=> Fumarate + 1-(5'-Phosphoribosyl)-5-amino-4-imidazolecarboxamide (R04559, EC 4.3.2.2). Catalysed by adenylosuccinate lyase: 134219710.
(10) 1-(5'-Phosphoribosyl)-5-amino-4-imidazolecarboxamide <=> 1-(5'-Phosphoribosyl)-5-formamido-4-imidazolecarboxamide. 10-Formyltetrahydrofolate + 1-(5'-Phosphoribosyl)-5-amino-4-imidazolecarboxamide <=> Tetrahydrofolate + 1-(5'-Phosphoribosyl)-5-formamido-4-imidazolecarboxamide (R04560, EC 2.1.2.3). Catalysed by phosphoribosylaminoimidazolecarboxamide formyltransferase / IMP cyclohydrolase: 134223308.
(11) 1-(5'-Phosphoribosyl)-5-formamido-4-imidazolecarboxamide <=> IMP. IMP + H2O <=> 1-(5'-Phosphoribosyl)-5-formamido-4-imidazolecarboxamide (R01127, EC 3.5.4.10). Catalysed by phosphoribosylaminoimidazolecarboxamide formyltransferase / IMP cyclohydrolase: 134223308.

[Reaction sequence 9]
(1) L-Leucine <=> 4-Methyl-2-oxopentanoate. L-Leucine + 2-Oxoglutarate <=> 4-Methyl-2-oxopentanoate + L-Glutamate (R01090, EC 2.6.1.42). Catalysed by branched-chain amino acid aminotransferase: 134203049, 134206740.
(2) 4-Methyl-2-oxopentanoate + Enzyme N6-(lipoyl)lysine => [Dihydrolipoyllysine-residue (2-methylpropanoyl)transferase] S-(3-methylbutanoyl)dihydrolipoyllysine. 4-Methyl-2-oxopentanoate + Thiamin diphosphate <=> 3-Methyl-1-hydroxybutyl-ThPP + CO2 (R07601, EC 1.2.4.4). Catalysed by 2-oxoisovalerate dehydrogenase E1 component subunit alpha: BckdhA (134225440); 2-oxoisovalerate dehydrogenase E1 component subunit beta: BckdhB (134214353). Then: 3-Methyl-1-hydroxybutyl-ThPP + Enzyme N6-(lipoyl)lysine <=> [Dihydrolipoyllysine-residue (2-methylpropanoyl)transferase] S-(3-methylbutanoyl)dihydrolipoyllysine + Thiamin diphosphate (R07602, EC 1.2.4.4). Catalysed by 2-oxoisovalerate dehydrogenase E1 component subunit alpha: BckdhA; 2-oxoisovalerate dehydrogenase E1 component subunit beta: BckdhB.
(3) [Dihydrolipoyllysine-residue (2-methylpropanoyl)transferase] S-(3-methylbutanoyl)dihydrolipoyllysine <=> 3-Methylbutanoyl-CoA + Enzyme N6-(dihydrolipoyl)lysine. 3-Methylbutanoyl-CoA + Enzyme N6-(dihydrolipoyl)lysine <=> CoA + [Dihydrolipoyllysine-residue (2-methylpropanoyl)transferase] S-(3-methylbutanoyl)dihydrolipoyllysine (R04097, EC 2.3.1.168). Catalysed by 2-oxoisovalerate dehydrogenase E2 component (dihydrolipoyl transacylase): Dbct (134207951).
(4) Enzyme N6-(dihydrolipoyl)lysine <=> Enzyme N6-(lipoyl)lysine. Reaction R07618 (134226678), as in step 6 of reaction sequence 5.
(5) From the product of step 3: 3-Methylbutanoyl-CoA <=> 3-Methylcrotonyl-CoA. 3-Methylbutanoyl-CoA + FAD <=> 3-Methylcrotonyl-CoA + FADH2 (R04095, EC 1.3.8.4, 1.3.8.7). Catalysed by acyl-CoA dehydrogenase: Mcad; isovaleryl-CoA dehydrogenase: 134215661.
(6) 3-Methylcrotonyl-CoA <=> 3-Methylglutaconyl-CoA. ATP + 3-Methylcrotonyl-CoA + HCO3- <=> ADP + Orthophosphate + 3-Methylglutaconyl-CoA (R04138, EC 6.4.1.4). Catalysed by 3-methylcrotonyl-CoA carboxylase alpha subunit: Mccc1 (134212813); 3-methylcrotonyl-CoA carboxylase beta subunit: Mccc2 (134219237).
(7) 3-Methylglutaconyl-CoA <=> (S)-3-Hydroxy-3-methylglutaryl-CoA. (S)-3-Hydroxy-3-methylglutaryl-CoA <=> 3-Methylglutaconyl-CoA + H2O (R02085, EC 4.2.1.18). Catalysed by methylglutaconyl-CoA hydratase: 134223423.
(8) (S)-3-Hydroxy-3-methylglutaryl-CoA <=> Acetoacetate. (S)-3-Hydroxy-3-methylglutaryl-CoA <=> Acetyl-CoA + Acetoacetate (R01360, EC 4.1.3.4). Catalysed by hydroxymethylglutaryl-CoA lyase: 134217216.

[Reaction sequence 10]
(1) UDP-glucose <=> UDP-glucuronate. UDP-glucose + H2O + 2 NAD+ <=> UDP-glucuronate + 2 NADH + 2 H+ (R00286, EC 1.1.1.22). Catalysed by UDPglucose 6-dehydrogenase: sgl (134211307).
(2) UDP-glucuronate <=> beta-D-Glucuronoside. UDP-glucuronate + ROH <=> UDP + beta-D-Glucuronoside (R01383, EC 2.4.1.17). Catalysed by glucuronosyltransferase: 134205185, 134205186, 134208781, 134211584, 134212917, 134213193, 134213676, 134213678, 134215337, 134215338, 134215339, 134215638, 134215848, 134217064, 134217065, 134217066, 134217069, 134217070, 134217072, 134218152, 134218456, 134218457, 134221388, 134226717, 134227580.
(3) beta-D-Glucuronoside <=> D-Glucuronate. H2O + beta-D-Glucuronoside <=> D-Glucuronate + Alcohol (R01478, EC 3.2.1.31). Catalysed by beta-glucuronidase: 134224803.
(4) D-Glucuronate <=> L-Gulonate. L-Gulonate + NADP+ <=> D-Glucuronate + NADPH + H+ (R01481, EC 1.1.1.2). Catalysed by alcohol dehydrogenase (NADP+): 134205051.
(5) L-Gulonate <=> 3-Dehydro-L-gulonate. L-Gulonate + NAD+ <=> 3-Dehydro-L-gulonate + NADH + H+ (R02640, EC 1.1.1.45). Catalysed by L-gulonate 3-dehydrogenase: Had1 (134218463).
(6) 3-Dehydro-L-gulonate <=> L-Xylulose. 3-Dehydro-L-gulonate <=> L-Xylulose + CO2 (R01905, EC 4.1.1.34). Catalysed by dehydro-L-gulonate decarboxylase: 134211221.
(7) L-Xylulose <=> Xylitol. Xylitol + NADP+ <=> L-Xylulose + NADPH + H+ (R01904, EC 1.1.1.10). Catalysed by L-xylulose reductase: 134212663.
(8) Xylitol <=> D-Xylulose. Xylitol + NAD+ <=> D-Xylulose + NADH + H+ (R01896, EC 1.1.1.14). Catalysed by L-iditol 2-dehydrogenase: 134219335, 134226714, 134228021, 134228022.
(9) D-Xylulose <=> D-Xylulose 5-phosphate. ATP + D-Xylulose <=> ADP + D-Xylulose 5-phosphate (R01639, EC 2.7.1.17). Catalysed by xylulokinase: 134207673.

[Reaction sequence 11]
(1) AMP <=> IMP. AMP + H2O <=> IMP + Ammonia (R00181, EC 3.5.4.6). Catalysed by AMP deaminase: 134207650.
(2) IMP <=> Inosine. IMP + H2O <=> Inosine + Orthophosphate (R01126, EC 3.1.3.5). Catalysed by 5'-nucleotidase: Nt5b (134207766), 134218363; 5'-nucleotidase: 134227996.
(3) From the substrate of step 1: AMP <=> Adenosine. AMP + H2O <=> Adenosine + Orthophosphate (R00183, EC 3.1.3.5). Catalysed by 5'-nucleotidase: Nt5b, 134218363; 5'-nucleotidase: 134227996.
(4) Adenosine <=> Inosine. Adenosine + H2O <=> Inosine + Ammonia (R01560, EC 3.5.4.4). Catalysed by adenosine deaminase CECR1: 134208135, 134215110, 134215111.
(5) Inosine <=> Hypoxanthine. Inosine + Orthophosphate <=> Hypoxanthine + alpha-D-Ribose 1-phosphate (R01863, EC 2.4.2.1). Catalysed by purine-nucleoside phosphorylase: 134214199.
(6) Hypoxanthine <=> Xanthine. Hypoxanthine + NAD+ + H2O <=> Xanthine + NADH + H+ (R01768, EC 1.17.1.4). Catalysed by xanthine dehydrogenase/oxidase: 134208732, 134211342, 134211344, 134211345, 134211347, 134211350, ry (134213669), 134213671, 134215572, 134215573, 134215575, 134215576. Alternatively: Hypoxanthine + Oxygen + H2O <=> Xanthine + Hydrogen peroxide (R01769, EC 1.17.3.2). Catalysed by xanthine dehydrogenase/oxidase: 134208732, 134211342, 134211344, 134211345, 134211347, 134211350, ry, 134213671, 134215572, 134215573, 134215575, 134215576.
(7) Xanthine <=> Urate. Xanthine + NAD+ + H2O <=> Urate + NADH + H+ (R02103, EC 1.17.1.4). Catalysed by xanthine dehydrogenase/oxidase: 134208732, 134211342, 134211344, 134211345, 134211347, 134211350, ry, 134213671, 134215572, 134215573, 134215575, 134215576. Alternatively: Xanthine + H2O + Oxygen <=> Urate + Hydrogen peroxide (R02107, EC 1.17.3.2). Catalysed by xanthine dehydrogenase/oxidase: 134208732, 134211342, 134211344, 134211345, 134211347, 134211350, ry, 134213671, 134215572, 134215573, 134215575, 134215576.

[Reaction sequence 12]
(1) ADP <=> dADP. dADP + Thioredoxin disulfide + H2O <=> Thioredoxin + ADP (R02017, EC 1.17.4.1). Catalysed by ribonucleoside-diphosphate reductase subunit M1: RnrL (134212281); ribonucleoside-diphosphate reductase subunit M2: RnrS (134211246).
(2) dADP <=> dATP. ATP + dADP <=> ADP + dATP (R01137, EC 2.7.4.6). Catalysed by nucleoside-diphosphate kinase: awd (134210633), nmdyn-D7 (134215985), 134227375.
(3) New starting compound: GDP <=> dGDP. dGDP + Thioredoxin disulfide + H2O <=> GDP + Thioredoxin (R02019, EC 1.17.4.1). Catalysed by ribonucleoside-diphosphate reductase subunit M1: RnrL; ribonucleoside-diphosphate reductase subunit M2: RnrS.
(4) dGDP <=> dGTP. ATP + dGDP <=> ADP + dGTP (R01857, EC 2.7.4.6). Catalysed by nucleoside-diphosphate kinase: awd, nmdyn-D7, 134227375.
(5) New starting compound: CDP <=> dCDP. dCDP + Thioredoxin disulfide + H2O <=> Thioredoxin + CDP (R02024, EC 1.17.4.1). Catalysed by ribonucleoside-diphosphate reductase subunit M1: RnrL; ribonucleoside-diphosphate reductase subunit M2: RnrS.
(6) dCDP <=> dCTP. ATP + dCDP <=> ADP + dCTP (R02326, EC 2.7.4.6). Catalysed by nucleoside-diphosphate kinase: awd, nmdyn-D7, 134227375.
(7) New starting compound: UDP <=> dUDP. dUDP + Thioredoxin disulfide + H2O <=> Thioredoxin + UDP (R02018, EC 1.17.4.1). Catalysed by ribonucleoside-diphosphate reductase subunit M1: RnrL; ribonucleoside-diphosphate reductase subunit M2: RnrS.
(8) dUDP <=> dUTP. ATP + dUDP <=> ADP + dUTP (R02331, EC 2.7.4.6). Catalysed by nucleoside-diphosphate kinase: awd, nmdyn-D7, 134227375.

[Reaction sequence 13]
(1) (6Z,9Z,12Z,15Z,18Z,21Z)-Tetracosahexaenoyl-CoA => (2E,6Z,9Z,12Z,15Z,18Z,21Z)-Tetracosaheptaenoyl-CoA. (6Z,9Z,12Z,15Z,18Z,21Z)-Tetracosahexaenoyl-CoA + Oxygen <=> (2E,6Z,9Z,12Z,15Z,18Z,21Z)-Tetracosaheptaenoyl-CoA + Hydrogen peroxide (R07934, EC 1.3.3.6). Catalysed by acyl-CoA oxidase: 134208675, Acox3, 134212966, ACOX1.
(2) (2E,6Z,9Z,12Z,15Z,18Z,21Z)-Tetracosaheptaenoyl-CoA => (3R,6Z,9Z,12Z,15Z,18Z,21Z)-3-Hydroxytetracosahexaenoyl-CoA. (3R,6Z,9Z,12Z,15Z,18Z,21Z)-3-Hydroxytetracosahexaenoyl-CoA <=> (2E,6Z,9Z,12Z,15Z,18Z,21Z)-Tetracosaheptaenoyl-CoA + H2O (R07935, EC 4.2.1.119). Catalysed by (3R)-3-hydroxyacyl-CoA dehydrogenase / 3a,7a,12a-trihydroxy-5b-cholest-24-enoyl-CoA hydratase / enoyl-CoA hydratase 2: 134211961, Mfe2 (134216065).
(3) (3R,6Z,9Z,12Z,15Z,18Z,21Z)-3-Hydroxytetracosahexaenoyl-CoA => (6Z,9Z,12Z,15Z,18Z,21Z)-3-Oxotetracosahexaenoyl-CoA. (3R,6Z,9Z,12Z,15Z,18Z,21Z)-3-Hydroxytetracosahexaenoyl-CoA + NAD+ <=> (6Z,9Z,12Z,15Z,18Z,21Z)-3-Oxotetracosahexaenoyl-CoA + NADH + H+ (R07936, EC 1.1.1.-). Catalysed by (3R)-3-hydroxyacyl-CoA dehydrogenase / 3a,7a,12a-trihydroxy-5b-cholest-24-enoyl-CoA hydratase / enoyl-CoA hydratase 2: 134211961, Mfe2.
(4) (6Z,9Z,12Z,15Z,18Z,21Z)-3-Oxotetracosahexaenoyl-CoA => (4Z,7Z,10Z,13Z,16Z,19Z)-Docosahexaenoyl-CoA. (4Z,7Z,10Z,13Z,16Z,19Z)-Docosahexaenoyl-CoA + Acetyl-CoA <=> CoA + (6Z,9Z,12Z,15Z,18Z,21Z)-3-Oxotetracosahexaenoyl-CoA (R07937, EC 2.3.1.176). Catalysed by sterol carrier protein 2: ScpX (134213677).
(5) New starting compound: (6Z,9Z,12Z,15Z,18Z)-Tetracosapentaenoyl-CoA => (2E,6Z,9Z,12Z,15Z,18Z)-Tetracosahexaenoyl-CoA. (6Z,9Z,12Z,15Z,18Z)-Tetracosapentaenoyl-CoA + Oxygen <=> (2E,6Z,9Z,12Z,15Z,18Z)-Tetracosahexaenoyl-CoA + Hydrogen peroxide (R07950, EC 1.3.3.6). Catalysed by acyl-CoA oxidase: 134208675, Acox3, 134212966, ACOX1.
(6) (2E,6Z,9Z,12Z,15Z,18Z)-Tetracosahexaenoyl-CoA => (3R,6Z,9Z,12Z,15Z,18Z)-3-Hydroxytetracosapentaenoyl-CoA. (3R,6Z,9Z,12Z,15Z,18Z)-3-Hydroxytetracosapentaenoyl-CoA <=> (2E,6Z,9Z,12Z,15Z,18Z)-Tetracosahexaenoyl-CoA + H2O (R07951, EC 4.2.1.119). Catalysed by (3R)-3-hydroxyacyl-CoA dehydrogenase / 3a,7a,12a-trihydroxy-5b-cholest-24-enoyl-CoA hydratase / enoyl-CoA hydratase 2: 134211961, Mfe2.
(7) (3R,6Z,9Z,12Z,15Z,18Z)-3-Hydroxytetracosapentaenoyl-CoA => (6Z,9Z,12Z,15Z,18Z)-3-Oxotetracosapentaenoyl-CoA. (3R,6Z,9Z,12Z,15Z,18Z)-3-Hydroxytetracosapentaenoyl-CoA + NAD+ <=> (6Z,9Z,12Z,15Z,18Z)-3-Oxotetracosapentaenoyl-CoA + NADH + H+ (R07952, EC 1.1.1.-). Catalysed by (3R)-3-hydroxyacyl-CoA dehydrogenase / 3a,7a,12a-trihydroxy-5b-cholest-24-enoyl-CoA hydratase / enoyl-CoA hydratase 2: 134211961, Mfe2.
(8) (6Z,9Z,12Z,15Z,18Z)-3-Oxotetracosapentaenoyl-CoA => (4Z,7Z,10Z,13Z,16Z)-Docosapentaenoyl-CoA. (4Z,7Z,10Z,13Z,16Z)-Docosapentaenoyl-CoA + Acetyl-CoA <=> CoA + (6Z,9Z,12Z,15Z,18Z)-3-Oxotetracosapentaenoyl-CoA (R07953, EC 2.3.1.176). Catalysed by sterol carrier protein 2: ScpX.

[Reaction sequence 14]
(1) Glycine <=> 5-Aminolevulinate. Succinyl-CoA + Glycine <=> 5-Aminolevulinate + CoA + CO2 (R00830, EC 2.3.1.37). Catalysed by 5-aminolevulinate synthase: Alas (134223794).
(2) 5-Aminolevulinate <=> Porphobilinogen. 2 5-Aminolevulinate <=> Porphobilinogen + 2 H2O (R00036, EC 4.2.1.24). Catalysed by porphobilinogen synthase: 134223541.
(3) Porphobilinogen <=> Hydroxymethylbilane. 4 Porphobilinogen + H2O <=> Hydroxymethylbilane + 4 Ammonia (R00084, EC 2.5.1.61). Catalysed by hydroxymethylbilane synthase: l(3)02640 (134227531).
(4) Hydroxymethylbilane <=> Uroporphyrinogen III. Hydroxymethylbilane <=> Uroporphyrinogen III + H2O (R03165, EC 4.2.1.75). Catalysed by uroporphyrinogen-III synthase: 134217737.
(5) Uroporphyrinogen III <=> Coproporphyrinogen III. Uroporphyrinogen III <=> Coproporphyrinogen III + 4 CO2 (R03197, EC 4.1.1.37). Catalysed by uroporphyrinogen decarboxylase: Urod (134223905).
(6) Coproporphyrinogen III <=> Protoporphyrinogen IX. Coproporphyrinogen III + Oxygen <=> Protoporphyrinogen IX + 2 CO2 + 2 H2O (R03220, EC 1.3.3.3). Catalysed by coproporphyrinogen III oxidase: Coprox (134226356).
(7) Protoporphyrinogen IX <=> Protoporphyrin. Protoporphyrinogen IX + 3 Oxygen <=> Protoporphyrin + 3 Hydrogen peroxide (R03222, EC 1.3.3.4). Catalysed by protoporphyrinogen/coproporphyrinogen III oxidase: Ppox (134208281).
(8) Protoporphyrin <=> Heme. Protoporphyrin + Fe2+ <=> Heme + 2 H+ (R00310, EC 4.98.1.1). Catalysed by protoporphyrin/coproporphyrin ferrochelatase: FeCH (134208266).

[Reaction sequence 15 (genes listed for only part of it)]
(1) 4-Hydroxybenzoate + all-trans-Polyprenyl diphosphate <=> 4-Hydroxy-3-polyprenylbenzoate. all-trans-Polyprenyl diphosphate + 4-Hydroxybenzoate <=> 4-Hydroxy-3-polyprenylbenzoate + Diphosphate (R05000, EC 2.5.1.39). Catalysed by 4-hydroxybenzoate polyprenyltransferase: Coq2 (134203989).
(2) 4-Hydroxy-3-polyprenylbenzoate <=> 3,4-Dihydroxy-5-polyprenylbenzoate. 4-Hydroxy-3-polyprenylbenzoate + 2 Reduced [2Fe-2S] ferredoxin + Oxygen + 2 H+ <=> 3,4-Dihydroxy-5-polyprenylbenzoate + 2 Oxidized [2Fe-2S] ferredoxin + H2O (R08770, EC 1.14.15.45). Catalysed by 4-hydroxy-3-polyprenylbenzoate 5-hydroxylase / 2-methoxy-6-polyprenylphenol 4-hydroxylase: Coq6 (134207741).
(3) 3,4-Dihydroxy-5-polyprenylbenzoate <=> 3-Methoxy-4-hydroxy-5-polyprenylbenzoate. 3,4-Dihydroxy-5-polyprenylbenzoate + S-Adenosyl-L-methionine <=> 3-Methoxy-4-hydroxy-5-polyprenylbenzoate + S-Adenosyl-L-homocysteine (R08771, EC 2.1.1.114). Catalysed by polyprenyldihydroxybenzoate methyltransferase / 3-demethylubiquinol 3-O-methyltransferase: 134219943, 134219951.
(4) 3-Methoxy-4-hydroxy-5-polyprenylbenzoate <=> 2-Polyprenyl-6-methoxyphenol. 3-Methoxy-4-hydroxy-5-polyprenylbenzoate <=> 2-Polyprenyl-6-methoxyphenol + CO2 (R08772, EC 4.1.1.130). Catalysed by 4-hydroxy-3-methoxy-5-polyprenylbenzoate decarboxylase: Coq4 (134211068).
(5) 2-Polyprenyl-6-methoxyphenol <=> 2-Methoxy-6-all-trans-polyprenyl-1,4-benzoquinol. 2-Polyprenyl-6-methoxyphenol + 2 Reduced [2Fe-2S] ferredoxin + Oxygen + 2 H+ <=> 2-Methoxy-6-all-trans-polyprenyl-1,4-benzoquinol + 2 Oxidized [2Fe-2S] ferredoxin + H2O (R13426, EC 1.14.15.46). Catalysed by 4-hydroxy-3-polyprenylbenzoate 5-hydroxylase / 2-methoxy-6-polyprenylphenol 4-hydroxylase: Coq6.
(6) 2-Methoxy-6-all-trans-polyprenyl-1,4-benzoquinol <=> 5-Methoxy-2-methyl-3-(all-trans-polyprenyl)benzene-1,4-diol. S-Adenosyl-L-methionine + 2-Methoxy-6-all-trans-polyprenyl-1,4-benzoquinol <=> S-Adenosyl-L-homocysteine + 5-Methoxy-2-methyl-3-(all-trans-polyprenyl)benzene-1,4-diol (R09737, EC 2.1.1.201). Catalysed by 2-methoxy-6-polyprenyl-1,4-benzoquinol methylase: 134225349.
(7) 5-Methoxy-2-methyl-3-(all-trans-polyprenyl)benzene-1,4-diol => 2-Polyprenyl-3-methyl-6-methoxy-1,4-benzoquinone. Reaction R13456. No gene is listed for this step.
(8) 2-Polyprenyl-3-methyl-6-methoxy-1,4-benzoquinone <=> 2-Polyprenyl-3-methyl-5-hydroxy-6-methoxy-1,4-benzoquinone. 2-Polyprenyl-3-methyl-6-methoxy-1,4-benzoquinone + NADH + Oxygen <=> 2-Polyprenyl-3-methyl-5-hydroxy-6-methoxy-1,4-benzoquinone + NAD+ + H2O (R13408, EC 1.14.13.253). Catalysed by 3-demethoxyubiquinone 3-hydroxylase (NADH): Coq7 (134207979).
(9) 2-Polyprenyl-3-methyl-5-hydroxy-6-methoxy-1,4-benzoquinone <=> Ubiquinone. 2-Polyprenyl-3-methyl-5-hydroxy-6-methoxy-1,4-benzoquinone + S-Adenosyl-L-methionine <=> Ubiquinone + S-Adenosyl-L-homocysteine (R08781, EC 2.1.1.64). Catalysed by polyprenyldihydroxybenzoate methyltransferase / 3-demethylubiquinol 3-O-methyltransferase: 134219943, 134219951.

[Reaction sequence 16]
(1) Propanoyl-CoA <=> Propenoyl-CoA. Electron-transferring flavoprotein + Propanoyl-CoA <=> Reduced electron-transferring flavoprotein + Propenoyl-CoA (R04432, EC 1.3.8.1). Catalysed by butyryl-CoA dehydrogenase: 134217942, 134219194, 134226868. Alternatively: Propanoyl-CoA + Oxygen <=> Propenoyl-CoA + Hydrogen peroxide (R12356, EC 1.3.3.6). Catalysed by acyl-CoA oxidase: 134208675, Acox3, 134212966, ACOX1.
(2) Propenoyl-CoA <=> 3-Hydroxypropionyl-CoA. 3-Hydroxypropionyl-CoA <=> Propenoyl-CoA + H2O (R03045, EC 4.2.1.17). Catalysed by enoyl-CoA hydratase: Echs1; enoyl-CoA hydratase / long-chain 3-hydroxyacyl-CoA dehydrogenase: Mtpalpha.
(3) 3-Hydroxypropionyl-CoA <=> 3-Hydroxypropanoate. 3-Hydroxypropanoate + CoA <=> 3-Hydroxypropionyl-CoA + H2O (R03158, EC 3.1.2.4). Catalysed by 3-hydroxyisobutyryl-CoA hydrolase: Hibch (134205017).
(4) 3-Hydroxypropanoate <=> 3-Oxopropanoate. 3-Hydroxypropanoate + NAD+ <=> 3-Oxopropanoate + NADH + H+ (R01608, EC 1.1.1.59). Catalysed by 3-hydroxyisobutyrate/3-hydroxypropionate dehydrogenase: 134210162.
(5) 3-Oxopropanoate <=> Acetyl-CoA. 3-Oxopropanoate + CoA + NAD+ <=> Acetyl-CoA + CO2 + NADH + H+ (R00705, EC 1.2.1.18, 1.2.1.27). Catalysed by malonate-semialdehyde dehydrogenase (acetylating) / methylmalonate-semialdehyde dehydrogenase: 134219096. Alternatively: 3-Oxopropanoate + CoA + NADP+ <=> Acetyl-CoA + CO2 + NADPH + H+ (R00706, EC 1.2.1.18). Catalysed by malonate-semialdehyde dehydrogenase (acetylating) / methylmalonate-semialdehyde dehydrogenase: 134219096.

[Reaction sequence 17]
(1) Acetyl-CoA <=> Acetoacetyl-CoA. Reaction R00238 (134202644, Acat1, 134226149, yip2, Mtpbeta), as in step 28 of reaction sequence 2.
(2) Acetoacetyl-CoA + Acetyl-CoA <=> (S)-3-Hydroxy-3-methylglutaryl-CoA. (S)-3-Hydroxy-3-methylglutaryl-CoA + CoA <=> Acetyl-CoA + H2O + Acetoacetyl-CoA (R01978, EC 2.3.3.10). Catalysed by hydroxymethylglutaryl-CoA synthase: 134217439.
(3) (S)-3-Hydroxy-3-methylglutaryl-CoA <=> (R)-Mevalonate. (R)-Mevalonate + CoA + 2 NADP+ <=> (S)-3-Hydroxy-3-methylglutaryl-CoA + 2 NADPH + 2 H+ (R02082, EC 1.1.1.34). Catalysed by hydroxymethylglutaryl-CoA reductase (NADPH): Hmgcr (134204958).
(4) (R)-Mevalonate <=> (R)-5-Phosphomevalonate. ATP + (R)-Mevalonate <=> ADP + (R)-5-Phosphomevalonate (R02245, EC 2.7.1.36). Catalysed by mevalonate kinase: 134213573.
(5) (R)-5-Phosphomevalonate <=> (R)-5-Diphosphomevalonate. ATP + (R)-5-Phosphomevalonate <=> ADP + (R)-5-Diphosphomevalonate (R03245, EC 2.7.4.2). Catalysed by phosphomevalonate kinase: 134207670.
(6) (R)-5-Diphosphomevalonate <=> Isopentenyl diphosphate. ATP + (R)-5-Diphosphomevalonate <=> ADP + Orthophosphate + Isopentenyl diphosphate + CO2 (R01121, EC 4.1.1.33). Catalysed by diphosphomevalonate decarboxylase: Mvd (134205487).
(7) Isopentenyl diphosphate <=> Dimethylallyl diphosphate (R01123, EC 5.3.3.2). Catalysed by isopentenyl-diphosphate Delta-isomerase: Idi (134226112).

[Reaction sequence 18]
(1) Xanthine <=> Urate. Reaction R02103 (134208732, 134211342, 134211344, 134211345, 134211347, 134211350, ry, 134213671, 134215572, 134215573, 134215575, 134215576), as in step 7 of reaction sequence 11. Alternatively: Reaction R02107 (134208732, 134211342, 134211344, 134211345, 134211347, 134211350, ry, 134213671, 134215572, 134215573, 134215575, 134215576), as in step 7 of reaction sequence 11.
(2) Urate <=> 5-Hydroxyisourate. Urate + Oxygen + H2O <=> 5-Hydroxyisourate + Hydrogen peroxide (R02106, EC 1.7.3.3). Catalysed by urate oxidase: 134204171, 134217788.
(3) 5-Hydroxyisourate <=> 5-Hydroxy-2-oxo-4-ureido-2,5-dihydro-1H-imidazole-5-carboxylate. 5-Hydroxyisourate + H2O <=> 5-Hydroxy-2-oxo-4-ureido-2,5-dihydro-1H-imidazole-5-carboxylate (R06601, EC 3.5.2.17). Catalysed by 5-hydroxyisourate hydrolase: 134215698.
(4) 5-Hydroxy-2-oxo-4-ureido-2,5-dihydro-1H-imidazole-5-carboxylate <=> (S)-Allantoin. 5-Hydroxy-2-oxo-4-ureido-2,5-dihydro-1H-imidazole-5-carboxylate <=> (S)-Allantoin + CO2 (R06604, EC 4.1.1.97). Catalysed by 2-oxo-4-hydroxy-4-carboxy-5-ureidoimidazoline decarboxylase: 134216909.
(5) (S)-Allantoin <=> Allantoate. (S)-Allantoin + H2O <=> Allantoate (R02425, EC 3.5.2.5). Catalysed by allantoinase: 134207884.
(6) Allantoate <=> Urea. Allantoate + H2O <=> (S)-Ureidoglycolate + Urea (R02422, EC 3.5.3.4). Catalysed by allantoicase: 134203626.

[Reaction sequence 19]
(1) trans,trans-Farnesyl diphosphate <=> (2E,6E)-Farnesol. trans,trans-Farnesyl diphosphate + 2 H2O <=> (2E,6E)-Farnesol + 2 Orthophosphate (R08144, EC 3.1.3.-). Catalysed by farnesyl diphosphate phosphatase: 134210835, 134210836, 134213123, 134214239, 134215095, 134215096.
(2) (2E,6E)-Farnesol <=> 2-trans,6-trans-Farnesal. (2E,6E)-Farnesol + NADP+ <=> 2-trans,6-trans-Farnesal + NADPH + H+ (R03264, EC 1.1.1.216). Catalysed by NADP+-dependent farnesol dehydrogenase: 134210890, 134215153, 134215302, 134223471, 134223472, 134223473, 134223474, 134223475, 134223476, 134223477, 134223478, 134223953, 134224780, 134227953, 134227954.
(3) 2-trans,6-trans-Farnesal <=> Farnesoic acid. 2-trans,6-trans-Farnesal + NAD+ + H2O <=> Farnesoic acid + NADH + H+ (R08146, EC 1.2.1.3). Catalysed by aldehyde dehydrogenase (NAD+): 134211511, 134213118, 134217272, 134217273, Aldh (134223851), 134227156.
(4) Farnesoic acid <=> Methyl farnesoate. Farnesoic acid + S-Adenosyl-L-methionine <=> Methyl farnesoate + S-Adenosyl-L-homocysteine (R08147, EC 2.1.1.325). Catalysed by juvenile hormone-III synthase: jhamt (134209549).
(5) Methyl farnesoate <=> Juvenile hormone III. Methyl farnesoate + [Reduced NADPH---hemoprotein reductase] + Oxygen <=> Juvenile hormone III + [Oxidized NADPH---hemoprotein reductase] + H2O (R08148, EC 1.14.14.127). Catalysed by methyl farnesoate epoxidase / farnesoate epoxidase: 134214994.
(6) From the product of step 3: Farnesoic acid <=> Juvenile hormone III acid. Farnesoic acid + [Reduced NADPH---hemoprotein reductase] + Oxygen <=> Juvenile hormone III acid + [Oxidized NADPH---hemoprotein reductase] + H2O (R10925, EC 1.14.14.128). Catalysed by methyl farnesoate epoxidase / farnesoate epoxidase: 134214994.
(7) Juvenile hormone III acid <=> Juvenile hormone III. Juvenile hormone III acid + S-Adenosyl-L-methionine <=> Juvenile hormone III + S-Adenosyl-L-homocysteine (R08151, EC 2.1.1.325). Catalysed by juvenile hormone-III synthase: jhamt.

[Reaction sequence 20]
(1) Uracil <=> 5,6-Dihydrouracil. 5,6-Dihydrouracil + NADP+ <=> Uracil + NADPH + H+ (R00978, EC 1.3.1.2). Catalysed by dihydropyrimidine dehydrogenase (NADP+): su(r) (134207626).
(2) 5,6-Dihydrouracil <=> 3-Ureidopropionate. 5,6-Dihydrouracil + H2O <=> 3-Ureidopropionate (R02269, EC 3.5.2.2). Catalysed by dihydropyrimidinase: CRMP (134220371).
(3) 3-Ureidopropionate <=> beta-Alanine. 3-Ureidopropionate + H2O <=> beta-Alanine + CO2 + Ammonia (R00905, EC 3.5.1.6). Catalysed by beta-ureidopropionase: 134212812.
(4) New starting compound: Thymine <=> (R)-5,6-Dihydrothymine. (R)-5,6-Dihydrothymine + NADP+ <=> Thymine + NADPH + H+ (R01415, EC 1.3.1.2). Catalysed by dihydropyrimidine dehydrogenase (NADP+): su(r).
(5) (R)-5,6-Dihydrothymine <=> (R)-3-Ureidoisobutyrate. (R)-5,6-Dihydrothymine + H2O <=> (R)-3-Ureidoisobutyrate (R03055, EC 3.5.2.2). Catalysed by dihydropyrimidinase: CRMP.
(6) (R)-3-Ureidoisobutyrate <=> (R)-3-Amino-2-methylpropanoate. (R)-3-Ureidoisobutyrate + H2O <=> (R)-3-Amino-2-methylpropanoate + CO2 + Ammonia (R04666, EC 3.5.1.6). Catalysed by beta-ureidopropionase: 134212812.

[Reaction sequence 21]
(1) GTP <=> Formamidopyrimidine nucleoside triphosphate. GTP + H2O <=> Formamidopyrimidine nucleoside triphosphate (R00428, EC 3.5.4.16). Catalysed by GTP cyclohydrolase IA: Pu (134218410).
(2) Formamidopyrimidine nucleoside triphosphate <=> 2,5-Diaminopyrimidine nucleoside triphosphate. Formamidopyrimidine nucleoside triphosphate + H2O <=> 2,5-Diaminopyrimidine nucleoside triphosphate + Formate (R05046, EC 3.5.4.16). Catalysed by GTP cyclohydrolase IA: Pu.
(3) 2,5-Diaminopyrimidine nucleoside triphosphate <=> 2,5-Diamino-6-(5'-triphosphoryl-3',4'-trihydroxy-2'-oxopentyl)-amino-4-oxopyrimidine (R05048, EC 3.5.4.16). Catalysed by GTP cyclohydrolase IA: Pu.
(4) 2,5-Diamino-6-(5'-triphosphoryl-3',4'-trihydroxy-2'-oxopentyl)-amino-4-oxopyrimidine <=> 7,8-Dihydroneopterin 3'-triphosphate. 7,8-Dihydroneopterin 3'-triphosphate + H2O <=> 2,5-Diamino-6-(5'-triphosphoryl-3',4'-trihydroxy-2'-oxopentyl)-amino-4-oxopyrimidine (R04639, EC 3.5.4.16). Catalysed by GTP cyclohydrolase IA: Pu.
(5) 7,8-Dihydroneopterin 3'-triphosphate <=> 6-Pyruvoyltetrahydropterin. 7,8-Dihydroneopterin 3'-triphosphate <=> 6-Pyruvoyltetrahydropterin + Triphosphate (R04286, EC 4.2.3.12). Catalysed by 6-pyruvoyltetrahydropterin/6-carboxytetrahydropterin synthase: purple (134216594).
(6) 6-Pyruvoyltetrahydropterin <=> Tetrahydrobiopterin. Tetrahydrobiopterin + 2 NADP+ <=> 6-Pyruvoyltetrahydropterin + 2 NADPH + 2 H+ (R08208, EC 1.1.1.153). Catalysed by sepiapterin reductase: 134212263.

[Reaction sequence 22]
(1) UDP <=> dUDP. Reaction R02018 (RnrL, RnrS), as in step 7 of reaction sequence 12.
(2) dUDP <=> dUTP. Reaction R02331 (awd, nmdyn-D7, 134227375), as in step 8 of reaction sequence 12.
(3) dUTP <=> dUMP. dUTP + H2O <=> dUMP + Diphosphate (R02100, EC 3.6.1.23). Catalysed by dUTP diphosphatase: dUTPase (134212414).
(4) dUMP <=> dTMP. dUMP + 5,10-Methylenetetrahydrofolate <=> Dihydrofolate + dTMP (R02101, EC 2.1.1.45). Catalysed by thymidylate synthase: 134219141.
(5) dTMP <=> dTDP. ATP + dTMP <=> ADP + dTDP (R02094, EC 2.7.4.9). Catalysed by dTMP kinase: 134215266.
(6) dTDP <=> dTTP. ATP + dTDP <=> ADP + dTTP (R02093, EC 2.7.4.6). Catalysed by nucleoside-diphosphate kinase: awd, nmdyn-D7, 134227375.

The pathway described above: Metabolic pathways - Armigeres subalbatus
KEGG pathway asua01100
